One subsystem of TBE6-bin-10 (celawson87/reverseEcology), a genome-scale metabolic model of an organism or community that the file does not name: 11 reactions and 13 genes.
The model file names no subsystems; reactions are grouped by the subsystem or pathway that their identifiers have in BiGG, VMH, KEGG or MetaCyc, so a group may be only a fragment of its pathway.

1. Nicotinamide ribonucleotide phosphohydrolase, EC 3.1.3.5
   H2O + Nicotinamide ribonucleotide → Phosphate + N-Ribosylnicotinamide  (cytosol)
   Genes: TBE6-bin-10_CDS_3685

2. ATP:nicotinamide-nucleotide adenylyltransferase, EC 2.7.7.1, 2.7.7.18
   ATP + Nicotinamide ribonucleotide ⇌ NAD + PPi  (cytosol)
   Genes: TBE6-bin-10_CDS_2960

3. NADPH:NAD+ oxidoreductase (B-specific), EC 1.6.1.1, 1.6.1.2, 1.6.1.3
   NAD + NADPH ⇌ NADH + NADP  (cytosol)
   Genes: (TBE6-bin-10_CDS_5063 or TBE6-bin-10_CDS_3138 or TBE6-bin-10_CDS_5062) or (TBE6-bin-10_CDS_206 or TBE6-bin-10_CDS_5064 or TBE6-bin-10_CDS_3137)

4. ATP:NAD+ 2'-phosphotransferase, EC 2.7.1.23
   ATP + NAD ⇌ NADP + ADP + H+  (cytosol)
   Genes: TBE6-bin-10_CDS_5037

5. L aspartate oxygen oxidoreductase, EC 1.4.3.16
   O2 + L-Aspartate → H2O2 + H+ + Iminoaspartate  (cytosol)
   Genes: TBE6-bin-10_CDS_5100

6. glycerone phosphate iminosuccinate alkyltransferase cyclizing, EC 2.5.1.72
   Glycerone-phosphate + Iminoaspartate → 2 H2O + Phosphate + Quinolinate  (cytosol)
   Genes: TBE6-bin-10_CDS_5098

7. Nicotinate nucleotide pyrophosphate phosphoribosyltransferase carboxylating, EC 2.4.2.19
   H+ + PRPP + Quinolinate → CO2 + PPi + Nicotinate ribonucleotide  (cytosol)
   Genes: TBE6-bin-10_CDS_5099

8. Nicotinate D-ribonucleotide phosphohydrolase, EC 3.1.3.5
   H2O + Nicotinate ribonucleotide → Phosphate + Nicotinate D-ribonucleoside  (cytosol)
   Genes: TBE6-bin-10_CDS_3685

9. ATP:nicotinamide-nucleotide adenylyltransferase, EC 2.7.7.1, 2.7.7.18
   ATP + Nicotinate ribonucleotide ⇌ PPi + Deamido-NAD  (cytosol)
   Genes: TBE6-bin-10_CDS_2960 or TBE6-bin-10_CDS_2960

10. Deamido-NAD+:L-glutamine amido-ligase (AMP-forming), EC 6.3.5.1
   H2O + ATP + L-Glutamine + Deamido-NAD → NAD + PPi + AMP + L-Glutamate + 2 H+  (cytosol)
   Genes: TBE6-bin-10_CDS_5073

11. deamido NAD ammonia ligase AMP forming, EC 6.3.1.5, 6.3.5.1
   ATP + NH3 + Deamido-NAD → NAD + PPi + AMP + 2 H+  (cytosol)
   Genes: TBE6-bin-10_CDS_5073

Subsystem: Nicotinate and nicotinamide metabolism